Glutamine, Glutamate, Aspartate and Asparagine Biosynthesis in Vibrio vulnificus YJ016
Subsystem of Vibrio vulnificus YJ016 SEED model (ModelSEED/ProjectNotebooks), a genome-scale metabolic model of Vibrio vulnificus YJ016. It holds 9 reactions and 14 genes.

1. L-Glutamine amidohydrolase (rxn00189), EC 3.5.1.2
   H2O + L-Glutamine → NH3 + L-Glutamate  (cytosol)
   Genes: peg.5161

2. L-Glutamate:ammonia ligase (ADP-forming) (rxn00187), EC 6.3.1.2
   ATP + NH3 + L-Glutamate → ADP + Phosphate + L-Glutamine + H+  (cytosol)
   Genes: peg.267

3. L-aspartate:L-glutamine amido-ligase (AMP-forming) (rxn00416), EC 6.3.5.4
   H2O + ATP + L-Aspartate + L-Glutamine → PPi + AMP + L-Glutamate + L-Asparagine  (cytosol)
   Genes: peg.1075

4. L-Glutamate racemase (rxn00193), EC 5.1.1.3
   L-Glutamate ⇌ D-Glutamate  (cytosol)
   Genes: peg.237

5. L-Glutamate:NAD+ oxidoreductase (deaminating) (rxn00182), EC 1.4.1.2
   H2O + NAD + L-Glutamate ⇌ NADH + NH3 + 2-Oxoglutarate + H+  (cytosol)
   Genes: peg.5535

6. L-Aspartate:2-oxoglutarate aminotransferase (rxn00260), EC 2.6.1.1
   2-Oxoglutarate + L-Aspartate ⇌ L-Glutamate + Oxaloacetate  (cytosol)
   Genes: peg.2164 or peg.4219 or peg.5565

7. L-Glutamate:NADP+ oxidoreductase (transaminating) (rxn00085), EC 1.4.1.13
   NADP + 2 L-Glutamate ⇌ NADPH + 2-Oxoglutarate + L-Glutamine + H+  (cytosol)
   Genes: (peg.5441 and peg.706) or (peg.708 and peg.709)

8. L-Asparagine amidohydrolase (rxn00342), EC 3.5.1.1
   H2O + L-Asparagine → NH3 + L-Aspartate  (cytosol)
   Genes: peg.1219

9. L-Aspartate ammonia-lyase (rxn00347), EC 3.5.1.38
   L-Aspartate ⇌ NH3 + Fumarate  (cytosol)
   Genes: peg.3184